SRR9220769.asm1 (Gibbons-Lab/2021_microbiome_course_data): One carbon pool by folate
Organism: an organism or community that the file does not name
3 reactions and 2 genes.
The model file names no subsystems; reactions are grouped by the subsystem or pathway that their identifiers have in BiGG, VMH, KEGG or MetaCyc, so a group may be only a fragment of its pathway.

- 7,8-Dihydrofolate + H+ + NADH -> NAD+ + 5,6,7,8-Tetrahydrofolate in the cytosol. Dihydrofolate reductase (NAD+) (EC 1.5.1.3), encoded by k141_39_103.
- S Aminomethyldihydrolipoylprotein CH6NS2X + 5,6,7,8-Tetrahydrofolate -> Dihydrolipolprotein H2S2X + 5,10-Methylenetetrahydrofolate + Ammonium in the cytosol. Glycine cleavage complex (EC 2.1.2.10), no gene assigned.
- N1-(5-Phospho-D-ribosyl)glycinamide + H2O + 5,10-Methenyltetrahydrofolate -> N2-Formyl-N1-(5-phospho-D-ribosyl)glycinamide + 2 H+ + 5,6,7,8-Tetrahydrofolate in the cytosol. FGFT_1, encoded by k141_48_40.